# Porphyrin metabolism - Rhizobium sp. Pop5
KEGG pathway rhip00860
Organism: Rhizobium sp. Pop5 (Prokaryotes > Bacteria > Alphaproteobacteria > Rhizobium)
Derived from the reference map by orthology, which does not show that the pathway is active here.
Only part of this genome's gene assignments is listed here.
Class: Metabolism > Metabolism of cofactors and vitamins

[Heme biosynthesis, plants and bacteria, glutamate => heme (module M00121, partly present)]
1. L-Glutamate => L-Glutamyl-tRNA(Glu). tRNA(Glu) + L-Glutamate + ATP <=> L-Glutamyl-tRNA(Glu) + Diphosphate + AMP (R05578, EC 6.1.1.17). Catalysed by glutamyl-tRNA synthetase: gltX (NE852_19240).
2. L-Glutamyl-tRNA(Glu) => (S)-4-Amino-5-oxopentanoate. Reaction R04109.
3. (S)-4-Amino-5-oxopentanoate => 5-Aminolevulinate. Reaction R02272.
4. 5-Aminolevulinate => Porphobilinogen. 2 5-Aminolevulinate <=> Porphobilinogen + 2 H2O (R00036, EC 4.2.1.24). Catalysed by porphobilinogen synthase: hemB (NE852_07600).
5. Porphobilinogen => Hydroxymethylbilane. 4 Porphobilinogen + H2O <=> Hydroxymethylbilane + 4 Ammonia (R00084, EC 2.5.1.61). Catalysed by hydroxymethylbilane synthase: hemC (NE852_20510).
6. Hydroxymethylbilane => Uroporphyrinogen III. Reaction R03165.
7. Uroporphyrinogen III => Coproporphyrinogen III. Uroporphyrinogen III <=> Coproporphyrinogen III + 4 CO2 (R03197, EC 4.1.1.37). Catalysed by uroporphyrinogen decarboxylase: hemE (NE852_21705).
8. Coproporphyrinogen III => Protoporphyrinogen IX. Coproporphyrinogen III + Oxygen <=> Protoporphyrinogen IX + 2 CO2 + 2 H2O (R03220, EC 1.3.3.3). Catalysed by coproporphyrinogen III oxidase: hemF (NE852_16000). Alternatively: Coproporphyrinogen III + 2 S-Adenosyl-L-methionine <=> Protoporphyrinogen IX + 2 CO2 + 2 L-Methionine + 2 5'-Deoxyadenosine (R06895, EC 1.3.98.3). Catalysed by oxygen-independent coproporphyrinogen III oxidase: hemN (NE852_01740), hemN (NE852_01875), hemN (NE852_30205).
9. Protoporphyrinogen IX => Protoporphyrin. Protoporphyrinogen IX + 3 Acceptor <=> Protoporphyrin + 3 Reduced acceptor (R12605, EC 1.3.99.-). Catalysed by protoporphyrinogen IX oxidase: hemJ (NE852_21700).
10. Protoporphyrin => Heme. Protoporphyrin + Fe2+ <=> Heme + 2 H+ (R00310, EC 4.98.1.1). Catalysed by protoporphyrin/coproporphyrin ferrochelatase: hemH (NE852_18690).

[Cobalamin biosynthesis, cobyrinate a,c-diamide => cobalamin (module M00122, partly present)]
1. Cob(II)yrinate a,c diamide => Adenosyl cobyrinate a,c diamide. 2 ATP + 2 Cob(II)yrinate a,c diamide + [Reduced NADPH---hemoprotein reductase] <=> 2 Triphosphate + 2 Adenosyl cobyrinate a,c diamide + [Oxidized NADPH---hemoprotein reductase] (R12184, EC 2.5.1.17). Catalysed by cob(I)alamin adenosyltransferase: cobO (NE852_12190).
2. Adenosyl cobyrinate a,c diamide => Adenosyl cobyrinate hexaamide. Reaction R05225.
3. Adenosyl cobyrinate hexaamide => Adenosyl cobinamide. ATP + Adenosyl cobyrinate hexaamide + (R)-1-Aminopropan-2-ol <=> ADP + Orthophosphate + Adenosyl cobinamide (R07302, EC 6.3.1.10). Catalysed by cobalamin biosynthesis protein CobC: cobD (NE852_12145).
4. Adenosyl cobinamide => Adenosyl cobinamide phosphate. Adenosyl cobinamide + ATP <=> Adenosyl cobinamide phosphate + ADP (R05221, EC 2.7.1.156). Catalysed by adenosylcobinamide kinase / adenosylcobinamide-phosphate guanylyltransferase: cobU (NE852_12205). Alternatively: Adenosyl cobinamide + GTP <=> Adenosyl cobinamide phosphate + GDP (R06558, EC 2.7.1.156). Catalysed by adenosylcobinamide kinase / adenosylcobinamide-phosphate guanylyltransferase: cobU.
- Alternative to steps 3-4: Adenosyl cobyrinate hexaamide => Adenosyl cobinamide phosphate. Adenosyl cobyrinate hexaamide + D-1-Aminopropan-2-ol O-phosphate + ATP <=> Adenosyl cobinamide phosphate + ADP + Orthophosphate (R06529, EC 6.3.1.10). Catalysed by cobalamin biosynthesis protein CobC: cobD.
5. Adenosyl cobinamide phosphate => Adenosine-GDP-cobinamide. Adenosyl cobinamide phosphate + GTP <=> Adenosine-GDP-cobinamide + Diphosphate (R05222, EC 2.7.7.62). Catalysed by adenosylcobinamide kinase / adenosylcobinamide-phosphate guanylyltransferase: cobU.
6. New starting compound: Dimethylbenzimidazole => N1-(5-Phospho-alpha-D-ribosyl)-5,6-dimethylbenzimidazole. Nicotinate D-ribonucleotide + Dimethylbenzimidazole <=> Nicotinate + N1-(5-Phospho-alpha-D-ribosyl)-5,6-dimethylbenzimidazole + H+ (R04148, EC 2.4.2.21). Catalysed by nicotinate-nucleotide--dimethylbenzimidazole phosphoribosyltransferase: cobT (NE852_11935).
7. N1-(5-Phospho-alpha-D-ribosyl)-5,6-dimethylbenzimidazole => alpha-Ribazole. Reaction R04594.
8. Adenosine-GDP-cobinamide + alpha-Ribazole => Cobamide coenzyme. Reaction R05223.

[Siroheme biosynthesis, glutamyl-tRNA => siroheme (module M00846, partly present)]
1. L-Glutamyl-tRNA(Glu) => (S)-4-Amino-5-oxopentanoate. Reaction R04109.
2. (S)-4-Amino-5-oxopentanoate => 5-Aminolevulinate. Reaction R02272.
3. 5-Aminolevulinate => Porphobilinogen. Reaction R00036 (hemB), as in step 4 of module M00121.
4. Porphobilinogen => Hydroxymethylbilane. Reaction R00084 (hemC), as in step 5 of module M00121.
5. Hydroxymethylbilane => Uroporphyrinogen III. Reaction R03165.
6. Uroporphyrinogen III => Precorrin 2. 2 S-Adenosyl-L-methionine + Uroporphyrinogen III <=> 2 S-Adenosyl-L-homocysteine + Precorrin 2 (R03194, EC 2.1.1.107). Catalysed by uroporphyrin-III C-methyltransferase / precorrin-2 dehydrogenase / sirohydrochlorin ferrochelatase: cysG (NE852_09905); uroporphyrin-III C-methyltransferase: cobA (NE852_12155).
7. Precorrin 2 => Sirohydrochlorin. Precorrin 2 + NAD+ <=> Sirohydrochlorin + NADH + H+ (R03947, EC 1.3.1.76). Catalysed by uroporphyrin-III C-methyltransferase / precorrin-2 dehydrogenase / sirohydrochlorin ferrochelatase: cysG.
8. Sirohydrochlorin => Siroheme. Siroheme + 2 H+ <=> Fe2+ + Sirohydrochlorin (R02864, EC 4.99.1.4). Catalysed by uroporphyrin-III C-methyltransferase / precorrin-2 dehydrogenase / sirohydrochlorin ferrochelatase: cysG.

[Further reactions]
- Cobalt-precorrin 4 => Cobalt-precorrin 5A. Cobalt-precorrin 4 + S-Adenosyl-L-methionine <=> Cobalt-precorrin 5A + S-Adenosyl-L-homocysteine (R05810, EC 2.1.1.271). Catalysed by precorrin-4/cobalt-precorrin-4 C11-methyltransferase: cobM (NE852_25620).
- Cobalt-precorrin 8 <=> Cobyrinate (R05814, EC 5.4.99.60). Catalysed by precorrin-8X/cobalt-precorrin-8 methylmutase: NE852_25645.
- Precorrin 3A => Precorrin 3B. Precorrin 3A + Oxygen + NADH + H+ <=> Precorrin 3B + NAD+ + H2O (R05217, EC 1.14.13.83). Catalysed by precorrin-3B synthase: cobG (NE852_25650).
- Precorrin 4 => Precorrin 5. S-Adenosyl-L-methionine + Precorrin 4 <=> S-Adenosyl-L-homocysteine + Precorrin 5 (R05181, EC 2.1.1.133). Catalysed by precorrin-4/cobalt-precorrin-4 C11-methyltransferase: cobM.
- Precorrin 5 => Precorrin 6X. Precorrin 6X + Acetate + S-Adenosyl-L-homocysteine <=> Precorrin 5 + S-Adenosyl-L-methionine + H2O (R05219, EC 2.1.1.152). Catalysed by precorrin-6A synthase: cobF (NE852_25655).
- Precorrin 8X <=> Hydrogenobyrinate (R05177, EC 5.4.99.61). Catalysed by precorrin-8X/cobalt-precorrin-8 methylmutase: NE852_25645.
- Hydrogenobyrinate a,c diamide => Cob(II)yrinate a,c diamide. Hydrogenobyrinate a,c diamide + Cobalt ion + ATP + H2O <=> Cob(II)yrinate a,c diamide + Orthophosphate + ADP + H+ (R05227, EC 6.6.1.2). Catalysed by cobaltochelatase CobT: cobT (NE852_20050).
- Coproporphyrin III => Fe-coproporphyrin III. Fe-coproporphyrin III + 2 H+ <=> Coproporphyrin III + Fe2+ (R11329, EC 4.99.1.9). Catalysed by protoporphyrin/coproporphyrin ferrochelatase: hemH.
- Glycine => 5-Aminolevulinate. Succinyl-CoA + Glycine <=> 5-Aminolevulinate + CoA + CO2 (R00830, EC 2.3.1.37). Catalysed by 5-aminolevulinate synthase: hemA (NE852_20195), hemA (NE852_30120).
- Cob(I)yrinate a,c diamide => Adenosyl cobyrinate a,c diamide. Cob(I)yrinate a,c diamide + ATP <=> Adenosyl cobyrinate a,c diamide + Triphosphate (R05220, EC 2.5.1.17). Catalysed by cob(I)alamin adenosyltransferase: cobO.
- Uroporphyrinogen I => Coproporphyrinogen I. Uroporphyrinogen I <=> Coproporphyrinogen I + 4 CO2 (R04972, EC 4.1.1.37). Catalysed by uroporphyrinogen decarboxylase: hemE.
- Fe2+ => Fe3+. Oxygen + 4 Fe2+ + 4 H+ <=> 4 Fe3+ + 2 H2O (R00078, EC 1.16.3.1). Catalysed by bacterioferritin: bfr (NE852_21475).
- Cob(I)alamin => Cobamide coenzyme. ATP + Cob(I)alamin <=> Triphosphate + Cobamide coenzyme (R01492, EC 2.5.1.17). Catalysed by cob(I)alamin adenosyltransferase: cobO.
- Cobinamide => Adenosyl cobinamide. ATP + Cobinamide <=> Triphosphate + Adenosyl cobinamide (R07268, EC 2.5.1.17). Catalysed by cob(I)alamin adenosyltransferase: cobO.
